AGORA2 Salmonella enterica subsp enterica serovar Enteritidis str 648898 4 5: Exchange/demand reaction
Organism: Salmonella enterica subsp enterica serovar Enteritidis str 648898 4 5
219 reactions and 112 genes.

1. Demand for ATP, Cytosolic (DM_atp_c_)
   ATP + H2O => ADP + H+ + phosphate  (cytosol)
   MetaNetX MNXR892

2. DNA replication (dreplication)
   => DNA replication  (cytosol)
   Genes: (WP_000072047.1 or SEEE9845_RS27920) and SEEE9845_RS39910 and SEEE9845_RS29755 and (SEEE9845_RS34435 or WP_000513597.1) and SEEE9845_RS34025 and SEEE9845_RS27475 and SEEE9845_RS29720 and (SEEE9845_RS27905 or WP_000059095.1) and unknown genes and SEEE9845_RS28370 and unknown genes and (SEEE9845_RS43045 or WP_001281271.1) and SEEE9845_RS43540 and SEEE9845_RS40945 and unknown gene and SEEE9845_RS26025 and (WP_000918865.1 or SEEE9845_RS29895) and unknown gene and SEEE9845_RS27910 and unknown gene and (SEEE9845_RS37335 or SEEE9845_RS44785)

3. Protein biosynthesis (pbiosynthesis)
   => Protein biosynthesis  (cytosol)
   Genes: SEEE9845_RS25800 and SEEE9845_RS25725 and SEEE9845_RS30330 and SEEE9845_RS25695 and SEEE9845_RS25665 and SEEE9845_RS0123515 and SEEE9845_RS45915 and SEEE9845_RS25785 and SEEE9845_RS40205 and SEEE9845_RS25705 and SEEE9845_RS25790 and SEEE9845_RS44525 and SEEE9845_RS30540 and SEEE9845_RS38565 and (SEEE9845_RS41015 or SEEE9845_RS25775) and SEEE9845_RS38870 and SEEE9845_RS25685 and SEEE9845_RS25715 and SEEE9845_RS26615 and unknown gene and SEEE9845_RS42660 and SEEE9845_RS25690 and SEEE9845_RS29890 and SEEE9845_RS25740 and (SEEE9845_RS41020 or SEEE9845_RS0123475) and SEEE9845_RS25700 and SEEE9845_RS25735 and SEEE9845_RS25710 and SEEE9845_RS42665 and SEEE9845_RS30225 and SEEE9845_RS25745 and SEEE9845_RS33285 and SEEE9845_RS44880 and SEEE9845_RS30535 and SEEE9845_RS43760 and SEEE9845_RS26015 and SEEE9845_RS42210 and SEEE9845_RS36655 and SEEE9845_RS25780 and SEEE9845_RS38135 and SEEE9845_RS42655 and SEEE9845_RS25675 and SEEE9845_RS31990 and SEEE9845_RS25670 and SEEE9845_RS44760 and SEEE9845_RS30335 and SEEE9845_RS25680 and SEEE9845_RS29660 and SEEE9845_RS25755 and SEEE9845_RS37410 and SEEE9845_RS42670 and SEEE9845_RS45910 and SEEE9845_RS25765 and unknown gene and SEEE9845_RS25720 and SEEE9845_RS25750 and (SEEE9845_RS35040 or SEEE9845_RS45045) and SEEE9845_RS34320 and SEEE9845_RS42650 and SEEE9845_RS38875 and SEEE9845_RS35680 and unknown gene and SEEE9845_RS38885 and SEEE9845_RS44520 and SEEE9845_RS32940 and SEEE9845_RS33290 and SEEE9845_RS31950 and SEEE9845_RS25730 and SEEE9845_RS35695 and (WP_001285173.1 or SEEE9845_RS25835) and SEEE9845_RS29675 and SEEE9845_RS44885 and unknown gene and SEEE9845_RS44530 and SEEE9845_RS46540 and SEEE9845_RS25760 and SEEE9845_RS30985

4. RNA transcription (rtranscription)
   => RNA transcription  (cytosol)
   Genes: (WP_001120159.1 or SEEE9845_RS29900) and SEEE9845_RS37855 and unknown gene and SEEE9845_RS34125 and (SEEE9845_RS30245 or WP_001031038.1) and (SEEE9845_RS27900 or WP_000239725.1) and SEEE9845_RS25795 and SEEE9845_RS44535 and SEEE9845_RS29865 and unknown gene and SEEE9845_RS29670 and unknown gene and SEEE9845_RS44540

Boundary reactions, cytosol, leaves the system: 4-Hydroxy-benzyl alcohol; 5-deoxyribose; 5-Methylthio-D-ribose; S-Adenosyl-4-methylthio-2-oxobutanoate; Hydroquinone; Sodium; Biotin; 5-Deoxyadenosine; [ThiS protein].

Boundary reactions, cytosol, both ways: 4,5-dihydroxy-2,3-pentanedione; Produced biomass; Peptidoglycan polymer (n-1 subunits); 5,6-Dimethylbenzimidazole; Sulfur; Thiocarboxy-[ThiS protein].

Boundary reactions, extracellular space, both ways: (S)-propane-1,2-diol; 1,5-Diaminopentane; 2-Dehydro-3-deoxy-D-gluconate; 2-Demethylmenaquinone 8; (3,4-dihydroxyphenyl)acetate; L-dopa; 3-Hydroxyphenylacetate; 4-Aminobutanoate; (4-hydroxyphenyl)acetaldehyde; 5-Aminosalicylic Acid (Mesalamine); 5-Fluorouracil; 7-Aminoclonazepam; chenodeoxycholate; Acetate; N-Acetyl-5-Aminosalicylic Acid; Acetaldehyde; N-acetyl-D-glucosamine; N-Acetylisoniazid; N-acetylneuraminate; Adenine; Adenosylcobalamin; 2-Oxoglutarate; D-alanine; L-alanine; L-alanyl-L-aspartate; L-alanyl-L-glutamine; L-alanyl-L-glutamate; L-alanylglycine; L-alanyl-L-histidine; L-alanyl-L-leucine; L-alanyl-L-threonine; Allantoin; 7-Amino Nitrozepam; D-Arabinose; L-arabinose; Arabinotriose; Arbutin; L-arginine; L-aspartate; (R)-3-hydroxybutyrate; benzoate; Benzamide; calcium(2+); Cob(I)alamin; Cob(II)alamin; Cadmium; L-cysteinylglycine; Chloramphenicol; Cholate; Citrate; Chloride; Carbon dioxide; Co2+; L-Carnitine; cytosine; crotonobetaine; Cu2+; L-cysteine; Clonazepam; deoxycholic acid; Gemcitabine; 2,2-Difluorodeoxyuridine; glycochenodeoxycholate; 5,6-Dihydro-5-fluorouracil; Dimethyl sulfide; Dimethyl sulfoxide; Dopamine; 2-deoxy-D-ribose; Ethanolamine; Ethanol; 5-Fluorocytosine; Fe2+; Fe3+; Ferrichrome; Formate; D-Fructose; L-Fucose 1-phosphate; L-fucose; Fumarate; D-Glucose 6-phosphate; D-Galactose; D-Galactarate; D-Galactonate; galactitol; D-Galacturonate; D-Glucosamine; gamma-butyrobetaine; glycolaldehyde; glycocholate; D-glucose; D-gluconate; D-glucarate(2-); D-glucuronate; L-glutamine; L-glutamate; Glycine; Glycyl-L-asparagine; Glycyl-L-aspartate; glycine betaine; Glycerol; Glycerol 3-phosphate; Gly-Cys; Glycyl-L-glutamine; Glycyl-L-glutamate; Glycylleucine; Glycyl-L-methionine; Glycylphenylalanine; Glycylproline; Glycyl-L-tyrosine; proton; Water; Hydrogen sulfide; Hexadecanoate (n-C16:0); Hg2+; L-histidine; Hypoxanthine; L-Idonate; L-isoleucine; Isoniazid; potassium; D-lactate; L-lactate; L-leucine; L-lysine; L-malate; Maltose; Maltohexaose; maltotriose; D-Mannose; D-Mannose 6-phosphate; mannotriose (beta-1,4); Melibiose; methanol; D-Methionine; L-methionine; L-methionyl-L-alanine; L-methionine-R-sulfoxide; L-Methionine Sulfoxide; magnesium; Mn2+; D-Mannitol; Menaquinone 8; Sodium; Nitrosochloramphenicol; Ammonium; nickel; NMN; Nitrite; Nitrate; Nitrazepam, Benzalin, Neozepam.

Boundary reactions, extracellular space, both ways: O2; Oxaloacetate; octadecanoate (n-C18:0); Ornithine; oxalate(2-); Lead; p-Cresol; L-phenylalanine; Protoheme; hydrogenphosphate; Pimelate; (R)-Pantothenate; Propionate; Diphosphate; Phenylpropanoate; L-proline; Putrescine; Pyruvate; D-ribose; L-Rhamnose; Salicin; D-glucitol; selenate; selenite; D-serine; L-serine; Siroheme; sulfate; Spermidine; Succinate; Sucrose; Taurine; taurocholate; taurochenodeoxycholate; Taurodeoxycholic acid; Thiamin; L-threonine; trimethylamine; Trimethylamine N-oxide; Trehalose; L-tryptophan; thiosulfate(2-); tetradecanoate (n-C14:0); L-tyrosine; uracil; L-valine; Xanthine; xanthosine; aldehydo-D-xylose; Zinc.